Peptide metabolism in Ureaplasma urealyticum serovar 8 str ATCC 27618
Subsystem of AGORA2 Ureaplasma urealyticum serovar 8 str ATCC 27618, a genome-scale metabolic model of Ureaplasma urealyticum serovar 8 str ATCC 27618, version 2.01. It holds 18 reactions and 3 genes.

reaction | equation | compartment | EC | gene rule | PMID
ALAASP1c: Hydrolysis of L-alanyl-L-aspartate | L-alanyl-L-aspartate + H2O <=> L-alanine + L-aspartate | cytosol | 3.4.11.23 | g.2647.peg.596 or g.2647.peg.208 or g.2647.peg.9 | -
ALAGLN1c: Hydrolysis of L-alanyl-L-glutamine | L-alanyl-L-glutamine + H2O <=> L-alanine + L-glutamine | cytosol | 3.4.11.23 | g.2647.peg.596 or g.2647.peg.208 or g.2647.peg.9 | -
ALAGLU1c: Hydrolysis of L-alanyl-L-glutamate | L-alanyl-L-glutamate + H2O <=> L-alanine + L-glutamate | cytosol | 3.4.11.23 | g.2647.peg.596 or g.2647.peg.208 or g.2647.peg.9 | -
ALAGLY1c: Hydrolysis of L-alanylglycine | L-alanylglycine + H2O <=> L-alanine + Glycine | cytosol | 3.4.11.23 | g.2647.peg.596 or g.2647.peg.208 or g.2647.peg.9 | -
ALAHIS1c: Hydrolysis of L-alanyl-L-histidine | L-alanyl-L-histidine + H2O <=> L-alanine + L-histidine | cytosol | 3.4.11.23 | g.2647.peg.596 or g.2647.peg.208 or g.2647.peg.9 | -
ALALEU1c: Hydrolysis of L-alanyl-L-leucine | L-alanyl-L-leucine + H2O <=> L-alanine + L-leucine | cytosol | 3.4.11.23 | g.2647.peg.596 or g.2647.peg.208 or g.2647.peg.9 | -
ALATHR1c: Hydrolysis of L-alanyl-L-threonine | L-alanyl-L-threonine + H2O <=> L-alanine + L-threonine | cytosol | 3.4.11.23 | g.2647.peg.596 or g.2647.peg.208 or g.2647.peg.9 | -
METALA1c: Hydrolysis of L-methionyl-L-alanine | H2O + L-methionyl-L-alanine <=> L-alanine + L-methionine | cytosol | 3.4.11.23 | g.2647.peg.596 or g.2647.peg.208 or g.2647.peg.9 | -
GLYMET1c: Hydrolysis of Glycyl-L-methionine | Glycyl-L-methionine + H2O <=> Glycine + L-methionine | cytosol | 3.4.11.23 | g.2647.peg.596 or g.2647.peg.208 or g.2647.peg.9 | -
GLYASN1c: Hydrolysis of Glycyl-L-asparagine | Glycyl-L-asparagine + H2O <=> L-asparagine + Glycine | cytosol | 3.4.11.23 | g.2647.peg.596 or g.2647.peg.208 or g.2647.peg.9 | -
GLYASP1c: Hydrolysis of Glycyl-L-aspartate | Glycyl-L-aspartate + H2O <=> L-aspartate + Glycine | cytosol | 3.4.11.23 | g.2647.peg.596 or g.2647.peg.208 or g.2647.peg.9 | -
GLYGLN1c: Hydrolysis of Glycyl-L-glutamine | Glycyl-L-glutamine + H2O <=> L-glutamine + Glycine | cytosol | 3.4.11.23 | g.2647.peg.596 or g.2647.peg.208 or g.2647.peg.9 | -
GLYGLU1c: Hydrolysis of Glycyl-L-glutamate | Glycyl-L-glutamate + H2O <=> L-glutamate + Glycine | cytosol | 3.4.11.23 | g.2647.peg.596 or g.2647.peg.208 or g.2647.peg.9 | -
GLYLEUHYDROc: Hydrolysis of Glycylleucine | Glycylleucine + H2O <=> Glycine + L-leucine | cytosol | 3.4.11.2 | g.2647.peg.596 or g.2647.peg.208 or g.2647.peg.9 | -
GLYPHEHYc: Hydrolysis of Glycylphenylalanine | Glycylphenylalanine + H2O <=> Glycine + L-phenylalanine | cytosol | 3.4.11.2 | g.2647.peg.596 or g.2647.peg.208 or g.2647.peg.9 | -
GLYPROPRO1c: Hydrolysis of Prolylglycine | Glycylproline + H2O <=> Glycine + L-proline | cytosol | 3.4.13.18 | g.2647.peg.596 or g.2647.peg.208 or g.2647.peg.9 | -
GLYTYR1c: Hydrolysis of Glycyl-L-tyrosine | Glycyl-L-tyrosine + H2O <=> Glycine + L-tyrosine | cytosol | 3.4.11.23 | g.2647.peg.596 or g.2647.peg.208 or g.2647.peg.9 | -
AMPTASEGC: Gly-Cys aminopeptidase | Gly-Cys + H2O => L-cysteine + Glycine | cytosol | - | g.2647.peg.596 or g.2647.peg.208 or g.2647.peg.9 | -